One subsystem of The Consensus Genome-Scale Metabolic Model of Yeast (tkn-tub/bioelectrodynamics), a genome-scale metabolic model of Saccharomyces cerevisiae S288C: 3 reactions and 1 gene.

1. hydrogen sulfide transport
   hydrogen sulfide [cytoplasm] => hydrogen sulfide [extracellular]
   Genes: SOA1
   Note: Sulfur volatiles curation (PR #296)

2. alkanesulfonate transport
   alkanesulfonate [extracellular] => alkanesulfonate [cytoplasm]
   Genes: SOA1
   Note: Sulfur volatiles curation (PR #296)

3. taurocholate transport
   taurocholate [extracellular] => taurocholate [cytoplasm]
   Genes: SOA1
   Note: Sulfur volatiles curation (PR #296)

Subsystem: Transport[c, e]